One subsystem of Generated by homology with MetaCyc database (JunGeng/Microbiota-D3), a genome-scale metabolic model of an organism or community that the file does not name: 5 reactions and 5 genes.

- (S)-malate ⇌ fumarate + H2O in the system. fumarase;fumarate hydratase;fumarase C;fumarase A;fumarase B (EC 4.2.1.2), encoded by WP_005354579.1. Rhea 12463; KEGG R01082.
- citrate ⇌ cis-aconitate + H2O in the system. citrate hydro-lyase;citrate dehydratase;citrate hydro-lyase (cis-aconitate-forming);aconitase;aconitate hydratase;Cytoplasmic aconitate hydratase, encoded by WP_005353125.1. Rhea 10231; KEGG R01325.
- cis-aconitate + H2O ⇌ D-threo-isocitrate in the system. D-threo-isocitrate hydro-lyase (cis-aconitate-forming);aconitate hydratase;aconitase, encoded by WP_005353125.1. Rhea 22147; KEGG R01900.
- NADP+ + D-threo-isocitrate ⇌ 2-oxoglutarate + CO2 + NADPH in the system. isocitrate dehydrogenase;NADP-dependent isocitrate dehydrogenase;NADP+-dependent isocitrate dehydrogenase (EC 1.1.1.42), encoded by WP_005353122.1. Rhea 19632; KEGG R00267.
- 2-oxoglutarate + coenzyme A + 2 Oxidized-ferredoxins ⇌ CO2 + H+ + 2 Reduced-ferredoxins + succinyl-CoA in the system. 2-oxoglutarate synthase;2-oxoglutarate:acceptor oxidoreductase;2-oxoglutarate:ferredoxin oxidoreductase (EC 1.2.7.3), encoded by WP_005352138.1 or WP_005352140.1. Rhea 17300; KEGG R01197.

Subsystem: TCA cycle V (2-oxoglutarate:ferredoxin oxidoreductase)